One subsystem of Roseibacterium-elongatum (paromita98/RECONSTRUCTION-OF-GENOME-SCALE-METABOLIC-MODEL), a genome-scale metabolic model of Roseicyclus elongatus: 45 reactions and 6 genes.

reaction | equation | compartment | EC | gene rule | PMID
Succinyl-CoA:acetyl-CoA C-acyltransferase | CoA + 3-Oxoadipyl-CoA -> Acetyl-CoA + Succinyl-CoA | cytosol | 2.3.1.174 | NZ_CP004372_1_2277660_2278862 | -
acetyl-CoA:propanoyl-CoA 2-C-acetyltransferase | Acetyl-CoA + Propionyl-CoA <-> CoA + 2-Methylacetoacetyl-CoA | cytosol | 2.3.1.9, 2.3.1.16 | NZ_CP004372_1_2277660_2278862 | -
butanoyl-CoA:acetyl-CoA C-butanoyltransferase | Acetyl-CoA + Butyryl-CoA <-> CoA + 3-Oxohexanoyl-CoA | cytosol | 2.3.1.9, 2.3.1.16 | NZ_CP004372_1_2277660_2278862 | -
(S)-Hydroxyhexanoyl-CoA:NAD+ oxidoreductase | NAD + (S)-Hydroxyhexanoyl-CoA <-> H+ + NADH + 3-Oxohexanoyl-CoA | cytosol | 1.1.1.35 | NZ_CP004372_1_2295859_2297715 or NZ_CP004372_1_3503063_3505222 | -
Octanoyl-CoA:acetyl-CoA C-acyltransferase | Acetyl-CoA + Octanoyl-CoA <-> CoA + 3-Oxodecanoyl-CoA | cytosol | 2.3.1.9, 2.3.1.16 | NZ_CP004372_1_2277660_2278862 | -
(S)-Hydroxydecanoyl-CoA:NAD+ oxidoreductase | NAD + (S)-Hydroxydecanoyl-CoA <-> H+ + NADH + 3-Oxodecanoyl-CoA | cytosol | 1.1.1.35 | NZ_CP004372_1_2295859_2297715 or NZ_CP004372_1_3503063_3505222 | -
myristoyl-CoA:acetylCoA C-myristoyltransferase | Acetyl-CoA + Myristoyl-CoA <-> CoA + 3-Oxopalmitoyl-CoA | cytosol | 2.3.1.9, 2.3.1.16 | NZ_CP004372_1_2277660_2278862 | -
(S)-3-Hydroxyhexadecanoyl-CoA:NAD+ oxidoreductase | NAD + (S)-3-Hydroxyhexadecanoyl-CoA <-> H+ + NADH + 3-Oxopalmitoyl-CoA | cytosol | 1.1.1.35 | NZ_CP004372_1_2295859_2297715 or NZ_CP004372_1_3503063_3505222 | -
Decanoyl-CoA:acetyl-CoA C-acyltransferase | Acetyl-CoA + Decanoyl-CoA <-> CoA + 3-Oxododecanoyl-CoA | cytosol | 2.3.1.9, 2.3.1.16 | NZ_CP004372_1_2277660_2278862 | -
(S)-3-Hydroxydodecanoyl-CoA:NAD+ oxidoreductase | NAD + (S)-3-Hydroxydodecanoyl-CoA <-> H+ + NADH + 3-Oxododecanoyl-CoA | cytosol | 1.1.1.35 | NZ_CP004372_1_2295859_2297715 or NZ_CP004372_1_3503063_3505222 | -
Hexanoyl-CoA:acetyl-CoA C-acyltransferase | Acetyl-CoA + Hexanoyl-CoA <-> CoA + 3-Oxooctanoyl-CoA | cytosol | 2.3.1.9, 2.3.1.16 | NZ_CP004372_1_2277660_2278862 | -
(S)-Hydroxyoctanoyl-CoA:NAD+ oxidoreductase | NAD + (S)-Hydroxyoctanoyl-CoA <-> H+ + NADH + 3-Oxooctanoyl-CoA | cytosol | 1.1.1.35 | NZ_CP004372_1_2295859_2297715 or NZ_CP004372_1_3503063_3505222 | -
rxn03796 | CoA + Benzoyl acetyl-CoA <-> H+ + Acetyl-CoA + Benzoyl-CoA | cytosol | 2.3.1.9, 2.3.1.16 | NZ_CP004372_1_2277660_2278862 | -
Acyl-CoA:acetyl-CoA C-acyltransferase | Acetyl-CoA + Acyl-CoA <-> CoA + 3-Oxoacyl-CoA | cytosol | 2.3.1.9, 2.3.1.16 | NZ_CP004372_1_2277660_2278862 | -
(3S)-3-Hydroxyacyl-CoA:NAD+ oxidoreductase | NAD + (S)-3-Hydroxyacyl-CoA <-> H+ + NADH + 3-Oxoacyl-CoA | cytosol | 1.1.1.35 | NZ_CP004372_1_2295859_2297715 or NZ_CP004372_1_3503063_3505222 | -
Lauroyl-CoA:acetyl-CoA C-acyltransferase | Acetyl-CoA + Lauroyl-CoA <-> CoA + 3-Oxotetradecanoyl-CoA | cytosol | 2.3.1.9, 2.3.1.16 | NZ_CP004372_1_2277660_2278862 | -
(S)-3-Hydroxytetradecanoyl-CoA:NAD+ oxidoreductase | H+ + NADH + 3-Oxotetradecanoyl-CoA -> NAD + (S)-3-Hydroxytetradecanoyl-CoA | cytosol | 1.1.1.35 | NZ_CP004372_1_2295859_2297715 or NZ_CP004372_1_3503063_3505222 | -
rxn07681 | Acetyl-CoA + OPC6-CoA <-> CoA + 3-Oxo-OPC8-CoA | cytosol | 2.3.1.9, 2.3.1.16 | NZ_CP004372_1_2277660_2278862 | -
rxn07680 | NAD + 3-Hydroxy-OPC8-CoA <-> H+ + NADH + 3-Oxo-OPC8-CoA | cytosol | 1.1.1.35 | NZ_CP004372_1_2295859_2297715 or NZ_CP004372_1_3503063_3505222 | -
rxn07685 | Acetyl-CoA + OPC4-CoA <-> CoA + 3-Oxo-OPC6-CoA | cytosol | 2.3.1.9, 2.3.1.16 | NZ_CP004372_1_2277660_2278862 | -
rxn07684 | NAD + 3-Hydroxy-OPC6-CoA <-> H+ + NADH + 3-Oxo-OPC6-CoA | cytosol | 1.1.1.35 | NZ_CP004372_1_2295859_2297715 or NZ_CP004372_1_3503063_3505222 | -
rxn07689 | Acetyl-CoA + (+)-7-Isojasmonic acid CoA <-> CoA + 3-Oxo-OPC4-CoA | cytosol | 2.3.1.9, 2.3.1.16 | NZ_CP004372_1_2277660_2278862 | -
rxn07688 | NAD + 3-Hydroxy-OPC4-CoA <-> H+ + NADH + 3-Oxo-OPC4-CoA | cytosol | 1.1.1.35 | NZ_CP004372_1_2295859_2297715 or NZ_CP004372_1_3503063_3505222 | -
rxn07727 | Acetyl-CoA + (4Z,7Z,10Z,13Z,16Z,19Z)-Docosahexaenoyl-CoA <-> CoA + (6Z,9Z,12Z,15Z,18Z,21Z)-3-Oxotetracosahexa-6,9,12,15,18,21-enoyl-CoA | cytosol | 2.3.1.9, 2.3.1.16 | NZ_CP004372_1_2277660_2278862 | -
rxn07743 | Acetyl-CoA + (4Z,7Z,10Z,13Z,16Z)-Docosapentaenoyl-CoA <-> CoA + (6Z,9Z,12Z,15Z,18Z)-3-Oxotetracosapenta-6,9,12,15,18-enoyl-CoA | cytosol | 2.3.1.9, 2.3.1.16 | NZ_CP004372_1_2277660_2278862 | -
7-methyl-3-oxo-6-octenoyl-CoA:acetyl-CoA C-acyltransferase | CoA + 7-Methyl-3-oxo-6-octenoyl-CoA <-> Acetyl-CoA + 5-Methylhex-4-enoyl-CoA | cytosol | 2.3.1.9, 2.3.1.16 | NZ_CP004372_1_2277660_2278862 | -
3-methylcrotonyl-CoA:acetyl-CoA C-acyltransferase | CoA + 5-Methyl-3-oxo-4-hexenoyl-CoA <-> H+ + Acetyl-CoA + Dimethylacryloyl-CoA | cytosol | 2.3.1.9, 2.3.1.16 | NZ_CP004372_1_2277660_2278862 | -
4-Hydroxybenzoyl-CoA hydrolase | H2O + 4-Hydroxybenzoyl-CoA -> 2 H+ + CoA + 4-Hydroxybenzoate | cytosol | 3.1.2.23 | - | -
4-Coumarate:CoA ligase (AMP-forming) | ATP + CoA + 4-Coumarate -> PPi + H+ + AMP + 4-Coumaroyl-CoA | cytosol | 6.2.1.12 | - | -
Caffeate:CoA ligase (AMP-forming) | ATP + CoA + Caffeate -> PPi + H+ + AMP + Caffeoyl-CoA | cytosol | 6.2.1.12 | - | -
(S)-3-Hydroxybutanoyl-CoA:NAD+ oxidoreductase | NAD + (S)-3-Hydroxybutyryl-CoA <-> H+ + NADH + Acetoacetyl-CoA | cytosol | 1.1.1.35 | NZ_CP004372_1_2295859_2297715 or NZ_CP004372_1_3503063_3505222 | -
Ferulate:CoA ligase (AMP-forming) | ATP + CoA + Ferulate -> PPi + H+ + AMP + Feruloyl-CoA | cytosol | 6.2.1.34 | NZ_CP004372_1_176562_175000 or NZ_CP004372_1_564909_566279 or NZ_CP004372_1_686528_685026 | -
Sinapate:CoA ligase (AMP-forming) | ATP + CoA + Sinapate -> PPi + H+ + AMP + Sinapoyl-CoA | cytosol | 6.2.1.12 | - | -
trans-Cinnamate:CoA ligase (AMP-forming) | ATP + CoA + (E)-Cinnamate -> PPi + H+ + AMP + Cinnamoyl-CoA | cytosol | 6.2.1.12 | - | -
3alpha,7alpha,24-trihydroxy-5beta-cholestanoyl-CoA:NAD+ oxidoreductase | NAD + 3alpha,7alpha,24-Trihydroxy-5beta-cholestanoyl-CoA <-> H+ + NADH + 3alpha,7alpha-Dihydroxy-5beta-24-oxocholestanoyl-CoA | cytosol | 1.1.1.35 | NZ_CP004372_1_2295859_2297715 or NZ_CP004372_1_3503063_3505222 | -
acetyl-CoA C-acyltransferase, putative / 3-ketoacyl-CoA thiolase, putative | CoA + 3alpha,7alpha-Dihydroxy-5beta-24-oxocholestanoyl-CoA -> Propionyl-CoA + Chenodeoxyglycocholoyl-CoA | cytosol | 2.3.1.9, 2.3.1.16 | NZ_CP004372_1_2277660_2278862 | -
3alpha,7alpha,12alpha,24-tetrahydroxy-5beta-cholestanoyl-CoA:NAD+ oxidoreductase | NAD + 3alpha,7alpha,12alpha,24-Tetrahydroxy-5beta-cholestanoyl-CoA <-> H+ + NADH + 3alpha,7alpha,12alpha-Trihydroxy-5beta-24-oxocholestanoyl-CoA | cytosol | 1.1.1.35 | NZ_CP004372_1_2295859_2297715 or NZ_CP004372_1_3503063_3505222 | -
3alpha,7alpha,12alpha,24-tetrahydroxy-5beta-cholestanoyl-CoA:NAD+ oxidoreductase | NAD + (24R,25R)-3alpha,7alpha,12alpha,24-Tetrahydroxy-5beta-cholestan-26- oyl-CoA <-> H+ + NADH + 3alpha,7alpha,12alpha-Trihydroxy-5beta-24-oxocholestanoyl-CoA | cytosol | 1.1.1.35 | NZ_CP004372_1_2295859_2297715 or NZ_CP004372_1_3503063_3505222 | -
(3S)-3-Hydroxyacyl-CoA:NAD+ oxidoreductase | NAD + (Hydroxymethylphenyl)succinyl-CoA <-> H+ + NADH + Benzoylsuccinyl-CoA | cytosol | 1.1.1.35 | NZ_CP004372_1_2295859_2297715 or NZ_CP004372_1_3503063_3505222 | -
4-coumarate:CoA ligase (AMP-forming) | ATP + CoA + 5-Hydroxyferulate -> PPi + AMP + 5-Hydroxyferuloyl-CoA | cytosol | 6.2.1.12 | - | -
(S)-3-hydroxyacyl-CoA:NAD+ oxidoreductase | H+ + NADH + 3-Oxoadipyl-CoA -> NAD + (3S)-3-Hydroxyadipyl-CoA | cytosol | 1.1.1.35 | NZ_CP004372_1_2295859_2297715 or NZ_CP004372_1_3503063_3505222 | -
3-hydroxy-5-methylhex-4-enoyl-CoA:NAD+ oxidoreductase | NAD + 3-Hydroxy-5-methylhex-4-enoyl-CoA <-> H+ + NADH + 5-Methyl-3-oxo-4-hexenoyl-CoA | cytosol | 1.1.1.35 | NZ_CP004372_1_2295859_2297715 or NZ_CP004372_1_3503063_3505222 | -
3-hydroxyacyl-CoA dehydrogenase (3-oxooctadecanoyl-CoA) | NAD + (S)-3-Hydroxyoctadecanoyl-CoA -> H+ + NADH + 3-Oxostearoyl-CoA | cytosol | 1.1.1.35 | NZ_CP004372_1_2295859_2297715 or NZ_CP004372_1_3503063_3505222 | -
3-ketoacyl-CoA thiolase | CoA + 3-Oxostearoyl-CoA -> H+ + Acetyl-CoA + Palmitoyl-CoA | cytosol | 2.3.1.9, 2.3.1.16 | NZ_CP004372_1_2277660_2278862 | -
3-Hydroxy-2-methylpropanoate:NAD+ oxidoreductase | NAD + (2R)-3-hydroxy-2-methylpropanoate <-> H+ + NADH + (2S)-2-methyl-3-oxopropanoate | cytosol | 1.1.1.35 | NZ_CP004372_1_2295859_2297715 or NZ_CP004372_1_3503063_3505222 | -

Genes: NZ_CP004372_1_2277660_2278862, NZ_CP004372_1_2295859_2297715, NZ_CP004372_1_3503063_3505222, NZ_CP004372_1_176562_175000, NZ_CP004372_1_564909_566279, NZ_CP004372_1_686528_685026

Subsystem: 4-hydroxybenzoate biosynthesis III (plants)